Transport in an organism or community that the file does not name
Subsystem of SRR9205560.asm1 (Gibbons-Lab/2021_microbiome_course_data), a genome-scale metabolic model of an organism or community that the file does not name. It holds 157 reactions and 90 genes.
The model file names no subsystems; reactions are grouped by the subsystem or pathway that their identifiers have in BiGG, VMH, KEGG or MetaCyc, so a group may be only a fragment of its pathway.

- 2-Phosphoglycolate [extracellular space] + H+ [extracellular space] ⇌ 2-Phosphoglycolate [cytosol] + H+ [cytosol]. 2 Phosphoglycolate transport inout via proton symport, no gene assigned.
- 3 methylbutanoic acid [cytosol] + H+ [cytosol] ⇌ 3 methylbutanoic acid [extracellular space] + H+ [extracellular space]. 3 methylbutanoic acid transport H symport, no gene assigned.
- Trans 4 Hydroxy L proline [extracellular space] ⇌ Trans 4 Hydroxy L proline [cytosol]. Trans-4-Hydroxy-L-proline transport (transport mechanism unknown - evidence from biolog data), no gene assigned.
- 5-Methylthio-D-ribose [extracellular space] + H+ [extracellular space] → 5-Methylthio-D-ribose [cytosol] + H+ [cytosol]. 5 Methylthio D ribose transport inout via proton symport, no gene assigned.
- Acetoacetate [extracellular space] ⇌ Acetoacetate [cytosol]. Acetoacetate transport (transport mechanism unknown - evidence from biolog data), no gene assigned.
- Ala-Gln [extracellular space] + ATP [cytosol] + H2O [cytosol] → ADP [cytosol] + Ala-Gln [cytosol] + H+ [cytosol] + Phosphate [cytosol]. Dipeptide transport via ABC system ala-gln, encoded by k141_137_175.
- L-alanylglycine [extracellular space] + ATP [cytosol] + H2O [cytosol] → ADP [cytosol] + L-alanylglycine [cytosol] + H+ [cytosol] + Phosphate [cytosol]. Dipeptide transport via ABC system ala-gly, encoded by k141_137_175.
- Ala-His [extracellular space] + ATP [cytosol] + H2O [cytosol] → ADP [cytosol] + Ala-His [cytosol] + H+ [cytosol] + Phosphate [cytosol]. Dipeptide transport via ABC system ala-his, encoded by k141_137_175.
- Ala-Leu [extracellular space] + ATP [cytosol] + H2O [cytosol] → ADP [cytosol] + Ala-Leu [cytosol] + H+ [cytosol] + Phosphate [cytosol]. Dipeptide transport via ABC system ala-leu, encoded by k141_137_175.
- Ala-L-Thr-L [extracellular space] + ATP [cytosol] + H2O [cytosol] → ADP [cytosol] + Ala-L-Thr-L [cytosol] + H+ [cytosol] + Phosphate [cytosol]. Dipeptide transport via ABC system ala-thr, encoded by k141_137_175.
- L-Alanine [extracellular space] + ATP [cytosol] + H2O [cytosol] → ADP [cytosol] + L-Alanine [cytosol] + H+ [cytosol] + Phosphate [cytosol]. L-alanine transport via ABC system, encoded by k141_125_288 or k141_156_61 or k141_63_324 or k141_80_250.
- L-Arabinose [extracellular space] + H+ [extracellular space] → L-Arabinose [cytosol] + H+ [cytosol]. L-arabinose transport via proton symport, encoded by k141_106_34 or k141_52_165.
- L-Asparagine [extracellular space] + H+ [extracellular space] → L-Asparagine [cytosol] + H+ [cytosol]. L asparagine reversible transport via proton symport, encoded by k141_52_411.
- L-Aspartate [extracellular space] + ATP [cytosol] + H2O [cytosol] → ADP [cytosol] + L-Aspartate [cytosol] + H+ [cytosol] + Phosphate [cytosol]. L-aspartate transport via ABC system (EC 3.6.3.21), encoded by k141_125_288 or k141_156_61 or k141_80_250.
- L-Aspartate [extracellular space] + H+ [extracellular space] → L-Aspartate [cytosol] + H+ [cytosol]. L aspartate reversible transport via proton symport, encoded by k141_52_411.
- ATP [cytosol] + Biotin [extracellular space] + H2O [cytosol] → ADP [cytosol] + Biotin [cytosol] + H+ [cytosol] + Phosphate [cytosol]. Biotin ABC transporter, encoded by k141_57_20.
- ATP [cytosol] + Calcium [cytosol] + H2O [cytosol] → ADP [cytosol] + Calcium [extracellular space] + H+ [cytosol] + Phosphate [cytosol]. Calcium efflux  via ABC system (EC 3.6.3.8), encoded by k141_152_73 or k141_156_91.
- ATP [cytosol] + Cadmium [cytosol] + H2O [cytosol] → ADP [cytosol] + Cadmium [extracellular space] + H+ [cytosol] + Phosphate [cytosol]. Cadmium transport out via ABC system (EC 3.6.3.3, 3.6.3.46), encoded by k141_156_76 or k141_190_265.
- ATP [cytosol] + Choline [extracellular space] + H2O [cytosol] → ADP [cytosol] + Choline [cytosol] + H+ [cytosol] + Phosphate [cytosol]. Choline transport via ABC system, encoded by k141_109_7 or (k141_109_7 and k141_85_21).
- ATP [cytosol] + Choline sulfate [extracellular space] + H2O [cytosol] → ADP [cytosol] + Choline sulfate [cytosol] + H+ [cytosol] + Phosphate [cytosol]. Choline sulfate transport in via ABC system, encoded by k141_109_7.
- CoA [extracellular space] ⇌ CoA [cytosol]. COAt, no gene assigned.
- ATP [cytosol] + L-Carnitine [extracellular space] + H2O [cytosol] → ADP [cytosol] + L-Carnitine [cytosol] + H+ [cytosol] + Phosphate [cytosol]. L-carnitine transport via ABC system, encoded by k141_109_7.
- ATP [cytosol] + L-Cysteine [extracellular space] + H2O [cytosol] → ADP [cytosol] + L-Cysteine [cytosol] + H+ [cytosol] + Phosphate [cytosol]. L-cysteine transport via ABC system (EC 3.6.3.21), encoded by k141_125_288 or k141_156_61 or k141_80_250.
- Chloride [extracellular space] ⇌ Chloride [cytosol]. Major Facilitator(MFS) TCDB:2.A.1.14.6, encoded by k141_63_192.
- D-Alanine [extracellular space] + H+ [extracellular space] → D-Alanine [cytosol] + H+ [cytosol]. D-alanine transport via proton symport, encoded by k141_168_67.
- Ala L asp L [extracellular space] + ATP [cytosol] + H2O [cytosol] → ADP [cytosol] + Ala L asp L [cytosol] + H+ [cytosol] + Phosphate [cytosol]. Dipeptide transport via ABC system  ala asp, encoded by k141_137_175.
- ATP [cytosol] + Gly glu L [extracellular space] + H2O [cytosol] → ADP [cytosol] + Gly glu L [cytosol] + H+ [cytosol] + Phosphate [cytosol]. Dipeptide transport via ABC system  gly glu, encoded by k141_137_175.
- ATP [cytosol] + H2O [cytosol] + Met L ala L C8H16N2O3S [extracellular space] → ADP [cytosol] + H+ [cytosol] + Met L ala L C8H16N2O3S [cytosol] + Phosphate [cytosol]. Dipeptide transport via ABC system  met ala, encoded by k141_137_175.
- ATP [cytosol] + Gly asp L [extracellular space] + H2O [cytosol] → ADP [cytosol] + Gly asp L [cytosol] + H+ [cytosol] + Phosphate [cytosol]. Dipeptide transport via ABC system  gly asp, encoded by k141_137_175.
- ATP [cytosol] + Gly pro L C7H12N2O3 [extracellular space] + H2O [cytosol] → ADP [cytosol] + Gly pro L C7H12N2O3 [cytosol] + H+ [cytosol] + Phosphate [cytosol]. Dipeptide transport via ABC system  gly pro L, encoded by k141_137_175.
- ATP [cytosol] + Cys Gly [extracellular space] + H2O [cytosol] → ADP [cytosol] + Cys Gly [cytosol] + H+ [cytosol] + Phosphate [cytosol]. Dipeptide transport via ABC system  cgly, encoded by k141_137_175.
- Ala L glu L [extracellular space] + ATP [cytosol] + H2O [cytosol] → ADP [cytosol] + Ala L glu L [cytosol] + H+ [cytosol] + Phosphate [cytosol]. Dipeptide transport via ABC system  ala glu, encoded by k141_137_175.
- ATP [cytosol] + Gly asn L [extracellular space] + H2O [cytosol] → ADP [cytosol] + Gly asn L [cytosol] + H+ [cytosol] + Phosphate [cytosol]. Dipeptide transport via ABC system  gly asn, encoded by k141_137_175.
- 5'-deoxyribose [cytosol] → 5'-deoxyribose [extracellular space]. 5-Deoxy-D-ribose transport by diffusion, no gene assigned.
- H+ [extracellular space] + D-Serine [extracellular space] → H+ [cytosol] + D-Serine [cytosol]. D-serine transport via proton symport, encoded by k141_168_67.
- 1-deoxy-D-xylulose [extracellular space] ⇌ 1-deoxy-D-xylulose [periplasm]. 1-deoxy-d-xyluose transport, no gene assigned.
- ATP [cytosol] + Fe2+ [extracellular space] + H2O [cytosol] → ADP [cytosol] + Fe2+ [cytosol] + H+ [cytosol] + Phosphate [cytosol]. Iron (II) transport via ABC system, encoded by k141_106_233 or k141_166_149 or k141_166_83 or (k141_106_233 and k141_145_14).
- ATP [cytosol] + Iron (Fe3+) [extracellular space] + H2O [cytosol] → ADP [cytosol] + Iron (Fe3+) [cytosol] + H+ [cytosol] + Phosphate [cytosol]. Iron (III) transport via ABC system (EC 3.6.3.30), encoded by k141_106_233 or k141_106_234 or k141_137_11 or k141_145_13 or k141_156_275 or k141_80_250 or (k141_106_233 and k141_106_234) or (k141_106_234 and k141_145_13) or (k141_106_234 and k141_156_275) or (k141_106_234 and k141_80_250).
- ATP [cytosol] + 2 Citrate [extracellular space] + Iron (Fe3+) [extracellular space] + H2O [cytosol] → ADP [cytosol] + 2 Citrate [cytosol] + Iron (Fe3+) [cytosol] + H+ [cytosol] + Phosphate [cytosol]. Iron  III  dicitrate transport via ABC system, encoded by k141_137_57 or (k141_106_233 and k141_106_234) or (k141_106_233 and k141_145_14) or (k141_106_234 and k141_156_275) or (k141_145_14 and k141_156_275).
- D-Fructose [periplasm] + H+ [periplasm] → D-Fructose [cytosol] + H+ [cytosol]. D-fructose transport in via proton symport (periplasm), encoded by k141_61_48.
- D-Galactonate [extracellular space] + H+ [extracellular space] → D-Galactonate [cytosol] + H+ [cytosol]. D-galactonate transport via proton symport, reversible, encoded by k141_142_69.
- D Galactarate [extracellular space] + H+ [extracellular space] → D Galactarate [cytosol] + H+ [cytosol]. Galactarate transport in via proton symport, no gene assigned.
- Galactitol [extracellular space] + Phosphoenolpyruvate [cytosol] → Galactitol 1-phosphate [cytosol] + Pyruvate [cytosol]. Galactitol transport via PEP:Pyr PTS, encoded by k141_63_65.
- D-Galactose [extracellular space] + Phosphoenolpyruvate [cytosol] ⇌ D-Galactose 6-phosphate [cytosol] + Pyruvate [cytosol]. Galactose transport via PTS, no gene assigned.
- D-Galacturonate [extracellular space] + H+ [extracellular space] → D-Galacturonate [cytosol] + H+ [cytosol]. D-galacturonate transport via proton symport, reversible, encoded by k141_142_69 or k141_63_68.
- D-Galactose [extracellular space] + H+ [extracellular space] → D-Galactose [cytosol] + H+ [cytosol]. D galactose transport in via proton symport, encoded by k141_106_34 or k141_125_236 or k141_166_79.
- D Gluconate [extracellular space] + H+ [extracellular space] → D Gluconate [cytosol] + H+ [cytosol]. D gluconate transport via proton symport, no gene assigned.
- D-Gluconate [extracellular space] + H+ [extracellular space] → D-Gluconate [cytosol] + H+ [cytosol]. D-gluconate transport via proton symport, reversible, encoded by k141_52_315.
- D-Glucuronate [extracellular space] + H+ [extracellular space] → D-Glucuronate [cytosol] + H+ [cytosol]. D-glucuronate transport via proton symport, reversible, encoded by k141_142_69 or k141_63_68.
- ATP [cytosol] + L-Glutamine [extracellular space] + H2O [cytosol] → ADP [cytosol] + L-Glutamine [cytosol] + H+ [cytosol] + Phosphate [cytosol]. L-glutamine transport via ABC system (EC 3.6.3.21), encoded by k141_125_288 or k141_156_61 or k141_80_250 or k141_85_145 or k141_85_21.
- ATP [cytosol] + Beta-1,3/1,4-glucan (Barley, n=6, Glc beta1->3,4 Glc) [extracellular space] + H2O [cytosol] → ADP [cytosol] + Beta-1,3/1,4-glucan (Barley, n=6, Glc beta1->3,4 Glc) [cytosol] + H+ [cytosol] + Phosphate [cytosol]. Glucan transport via ATP transporter, no gene assigned.
- ATP [cytosol] + Beta-1,3/1,4-glucan (Barley, n=4, Glc beta1->3,4 Glc) [extracellular space] + H2O [cytosol] → ADP [cytosol] + Beta-1,3/1,4-glucan (Barley, n=4, Glc beta1->3,4 Glc) [cytosol] + H+ [cytosol] + Phosphate [cytosol]. Glucan transport via ATP transporter, no gene assigned.
- ATP [cytosol] + L-Glutamate [extracellular space] + H2O [cytosol] → ADP [cytosol] + L-Glutamate [cytosol] + H+ [cytosol] + Phosphate [cytosol]. L-glutamate transport via ABC system (EC 3.6.3.21), encoded by k141_125_288 or k141_137_292 or k141_156_61 or k141_80_250.
- Glycerol 3-phosphate [extracellular space] + H+ [extracellular space] → Glycerol 3-phosphate [cytosol] + H+ [cytosol]. Glycerol 3 phosphate transport in via proton symport, encoded by k141_125_320.
- ATP [cytosol] + Glycine betaine [extracellular space] + H2O [cytosol] → ADP [cytosol] + Glycine betaine [cytosol] + H+ [cytosol] + Phosphate [cytosol]. Glycine betaine transport via ABC system, encoded by k141_109_7 or (k141_109_6 and k141_109_7) or (k141_109_7 and k141_85_21) or (k141_109_5 and k141_109_6 and k141_109_7).
- Glycerol 3-phosphate [extracellular space] + Phosphate [cytosol] → Glycerol 3-phosphate [cytosol] + Phosphate [extracellular space]. Glycerol-3-phosphate : phosphate antiporter, encoded by k141_125_320.
- ATP [cytosol] + Gly-Cys [extracellular space] + H2O [cytosol] → ADP [cytosol] + Gly-Cys [cytosol] + Phosphate [cytosol]. Gly-Cys ABC transporters, encoded by k141_137_175.
- ATP [cytosol] + Gly-Gln [extracellular space] + H2O [cytosol] → ADP [cytosol] + Gly-Gln [cytosol] + H+ [cytosol] + Phosphate [cytosol]. Dipeptide transport via ABC system gly-gln, encoded by k141_137_175.
- ATP [cytosol] + Glycine-glycine-glutamine tripeptide [extracellular space] + H2O [cytosol] → ADP [cytosol] + Glycine-glycine-glutamine tripeptide [cytosol] + H+ [cytosol] + Phosphate [cytosol]. Tripeptide transport, encoded by k141_137_175.
- ATP [cytosol] + Gly-Leu [extracellular space] + H2O [cytosol] → ADP [cytosol] + Gly-Leu [cytosol] + Phosphate [cytosol]. Gly-Leu ABC transporters, encoded by k141_137_175.
- ATP [cytosol] + Gly-Met [extracellular space] + H2O [cytosol] → ADP [cytosol] + Gly-Met [cytosol] + H+ [cytosol] + Phosphate [cytosol]. Dipeptide transport via ABC system gly-met, encoded by k141_137_175.
- ATP [cytosol] + Gly-Phe [extracellular space] + H2O [cytosol] → ADP [cytosol] + Gly-Phe [cytosol] + Phosphate [cytosol]. Gly-Phe ABC transporters, encoded by k141_137_175.
- ATP [cytosol] + Gly-Tyr [extracellular space] + H2O [cytosol] → ADP [cytosol] + Gly-Tyr [cytosol] + Phosphate [cytosol]. Gly-Try ABC transporters, encoded by k141_137_175.
- ATP [cytosol] + Glycine [periplasm] + H2O [cytosol] → ADP [cytosol] + Glycine [cytosol] + H+ [cytosol] + Phosphate [cytosol]. Glycine transport via ABC system, encoded by k141_156_61 or k141_9_136.
- ATP [cytosol] + Reduced glutathione [extracellular space] + H2O [cytosol] → ADP [cytosol] + Reduced glutathione [cytosol] + H+ [cytosol] + Phosphate [cytosol]. Glutathione transport, encoded by k141_125_288.
- Hydrogen sulfide [cytosol] ⇌ Hydrogen sulfide [extracellular space]. H2s transport (diffusion), spontaneous (no gene).
- ATP [cytosol] + H2O [cytosol] + Bicarbonate [extracellular space] → ADP [cytosol] + H+ [cytosol] + Bicarbonate [cytosol] + Phosphate [cytosol]. Bicarbonate transport via ABC, encoded by k141_166_83.
- ATP [cytosol] + H2O [cytosol] + Protoheme [extracellular space] → ADP [cytosol] + H+ [cytosol] + Protoheme [cytosol] + Phosphate [cytosol]. Heme transport via ABC system (EC 3.6.3.41), encoded by k141_145_14.
- ATP [cytosol] + H2O [cytosol] + L-Histidine [extracellular space] → ADP [cytosol] + H+ [cytosol] + L-Histidine [cytosol] + Phosphate [cytosol]. L-histidine transport via ABC system (EC 3.6.3.21), encoded by k141_125_288 or k141_156_61 or k141_63_322 or k141_80_250.
- 4-Amino-5-hydroxymethyl-2-methylpyrimidine [extracellular space] + ATP [cytosol] + H2O [cytosol] → 4-Amino-5-hydroxymethyl-2-methylpyrimidine [cytosol] + ADP [cytosol] + H+ [cytosol] + Phosphate [cytosol]. Hydroxymethl pyrimidine phosphate ABC transport, encoded by k141_166_8.
- Sodium [extracellular space] + Succinate [extracellular space] → Sodium [cytosol] + Succinate [cytosol]. Na+/succinate symporter, encoded by k141_137_93.
- 4-Hydroxyphenylacetate [extracellular space] + H+ [extracellular space] → 4-Hydroxyphenylacetate [cytosol] + H+ [cytosol]. Ydroxyphenylacetate transport in via proton symporter, no gene assigned.
- ATP [cytosol] + H2O [cytosol] + L-Isoleucine [extracellular space] → ADP [cytosol] + H+ [cytosol] + L-Isoleucine [cytosol] + Phosphate [cytosol]. L-isoleucine transport via ABC system, encoded by k141_125_288 or k141_156_61 or k141_63_324 or k141_80_250.
- ATP [cytosol] + H2O [cytosol] + Myo-Inositol [extracellular space] → ADP [cytosol] + H+ [cytosol] + Myo-Inositol [cytosol] + Phosphate [cytosol]. Inositol transport in via ABC transport, encoded by k141_152_29.
- H+ [extracellular space] + Myo-Inositol [extracellular space] → H+ [cytosol] + Myo-Inositol [cytosol]. Inositol transport in via proton symport, encoded by k141_106_34 or k141_9_99.
- ATP [cytosol] + H2O [cytosol] + Lactose [extracellular space] → ADP [cytosol] + H+ [cytosol] + Lactose [cytosol] + Phosphate [cytosol]. Lactose transport via ABC system (import), no gene assigned.
- L-Cysteate [extracellular space] + ATP [cytosol] + H2O [cytosol] → L-Cysteate [cytosol] + ADP [cytosol] + H+ [cytosol] + Phosphate [cytosol]. Cysteate transport via ABC system, encoded by k141_190_319.
- ATP [cytosol] + H2O [cytosol] + L-Leucine [extracellular space] → ADP [cytosol] + H+ [cytosol] + L-Leucine [cytosol] + Phosphate [cytosol]. L-leucine transport via ABC system, encoded by k141_125_288 or k141_156_61 or k141_63_324 or k141_80_250.
- H+ [extracellular space] + Lipoate [extracellular space] → H+ [cytosol] + Lipoate [cytosol]. Lipoate transport via proton symport, encoded by k141_13_30.
- ATP [cytosol] + H2O [cytosol] + Laminaribiose [extracellular space] → ADP [cytosol] + H+ [cytosol] + Laminaribiose [cytosol] + Phosphate [cytosol]. Laminoribiose transport via ABC-transporter, no gene assigned.
- ATP [cytosol] + H2O [cytosol] + Lysine-glutamine-glycine tripeptide [extracellular space] → ADP [cytosol] + H+ [cytosol] + Lysine-glutamine-glycine tripeptide [cytosol] + Phosphate [cytosol]. Tripeptide transport, encoded by k141_137_175.
- D-Malate [extracellular space] ⇌ D-Malate [cytosol]. D-Malate transport (transport mechanism unknown - evidence from biolog data), no gene assigned.
- H+ [extracellular space] + L-Malate [extracellular space] → H+ [cytosol] + L-Malate [cytosol]. L malate reversible transport via proton symport, encoded by k141_52_411.
- L-Malate [extracellular space] + Sodium [extracellular space] → L-Malate [cytosol] + Sodium [cytosol]. Namalate symporter, encoded by k141_137_93.
- ATP [cytosol] + H2O [cytosol] + Mannotetraose [extracellular space] → ADP [cytosol] + H+ [cytosol] + Mannotetraose [cytosol] + Phosphate [cytosol]. Mannotetraose transport via ABC transporter, no gene assigned.
- ATP [cytosol] + H2O [cytosol] + L methionine R oxide [extracellular space] → ADP [cytosol] + H+ [cytosol] + L methionine R oxide [cytosol] + Phosphate [cytosol]. L methionine R oxide transport via ABC system, encoded by k141_109_7.
- ATP [cytosol] + H2O [cytosol] + L Methionine S oxide [extracellular space] → ADP [cytosol] + H+ [cytosol] + L Methionine S oxide [cytosol] + Phosphate [cytosol]. L methionine S oxide transport via ABC system, encoded by k141_109_7.
- ATP [cytosol] + H2O [cytosol] + L-Methionine [extracellular space] → ADP [cytosol] + H+ [cytosol] + L-Methionine [cytosol] + Phosphate [cytosol]. L-methionine transport via ABC system, encoded by k141_109_7 or k141_10_10 or k141_125_288 or k141_156_61 or k141_80_250 or k141_85_21.
- Fumarate [extracellular space] + Sodium [extracellular space] → Fumarate [cytosol] + Sodium [cytosol]. Na+/fumarate symporter, encoded by k141_137_93.
- ATP [cytosol] + H2O [cytosol] + Methanesulfonate [extracellular space] → ADP [cytosol] + H+ [cytosol] + Methanesulfonate [cytosol] + Phosphate [cytosol]. Methanesulfonate transport via ABC system, encoded by k141_190_319.
- 4 H+ [cytosol] + Sodium [cytosol] + NADH [cytosol] + Ubiquinone-8 [cytosol] → 3 H+ [periplasm] + Sodium [periplasm] + NAD+ [cytosol] + Ubiquinol-8 [cytosol]. NADH: quinone oxidoreductas, NQR-type, encoded by k141_190_284 and k141_190_285 and k141_190_286 and k141_190_288.
- Potassium [periplasm] + Sodium [periplasm] → Potassium [cytosol] + Sodium [cytosol]. Potassium/sodium symport system (periplasm), encoded by k141_96_16.
- Potassium [extracellular space] ⇌ Potassium [cytosol]. Potassium transport via uniport (facilitated diffusion), encoded by k141_168_60.
- Potassium [cytosol] + Sodium [extracellular space] → Potassium [extracellular space] + Sodium [cytosol]. NAKtr, encoded by k141_96_47.
- ATP [cytosol] + H2O [cytosol] + Potassium [extracellular space] → ADP [cytosol] + H+ [cytosol] + Potassium [cytosol] + Phosphate [cytosol]. Potassium ABC transporter (EC 3.6.3.10, 3.6.3.12), encoded by k141_107_16 or k141_107_17 or k141_9_76 or (k141_107_15 and k141_107_16 and k141_107_17).
- 2 H+ [extracellular space] + Sodium [cytosol] → 2 H+ [cytosol] + Sodium [extracellular space]. Sodium proton antiporter (H:NA is 2), encoded by k141_125_286 or k141_63_107 or (k141_125_286 and k141_141_87).
- H+ [periplasm] + Ammonium [periplasm] → H+ [cytosol] + Ammonium [cytosol]. Ammonia ireversible transport (periplasm), encoded by k141_137_100.
- H+ [periplasm] + Octadecenoate (n-C18:1) [periplasm] → H+ [cytosol] + Octadecenoate (n-C18:1) [cytosol]. Octadecenoate transport via proton symport, no gene assigned.
- Oxalate [extracellular space] ⇌ Oxalate [cytosol]. OXAt_1, no gene assigned.
- Pimelate [extracellular space] → Pimelate [cytosol]. PIMEtr, no gene assigned.
- ATP [cytosol] + H2O [cytosol] + Phosphate [extracellular space] → ADP [cytosol] + H+ [cytosol] + 2 Phosphate [cytosol]. Phosphate transport via ABC system (EC 3.6.3.27), encoded by k141_8_46 or k141_8_47 or k141_8_48 or k141_8_49 or k141_96_46 or (k141_8_47 and k141_8_49) or (k141_8_48 and k141_8_49) or (k141_8_46 and k141_8_47 and k141_8_49) or (k141_8_46 and k141_8_48 and k141_8_49) or (k141_8_47 and k141_8_48 and k141_8_49) or (k141_8_46 and k141_8_47 and k141_8_48 and k141_8_49).
- 3 Sodium [extracellular space] + Phosphate [extracellular space] → 3 Sodium [cytosol] + Phosphate [cytosol]. Phosphate transport in/out via three Na+ symporter, encoded by k141_156_87.
- H2O [cytosol] + Sodium [cytosol] + Diphosphate [cytosol] → H+ [cytosol] + Sodium [extracellular space] + 2 Phosphate [cytosol]. Inorganic diphosphatase (sodium translocation), encoded by k141_125_75.
- Propanoyl phosphate [extracellular space] ⇌ Propanoyl phosphate [cytosol]. Propanoyl phosphate transport (transport mechanism unknown - evidence from biolog data), no gene assigned.
- ATP [cytosol] + H2O [cytosol] + Diphosphate [extracellular space] → ADP [cytosol] + H+ [cytosol] + Phosphate [cytosol] + Diphosphate [cytosol]. Diphosphate transport in via ABC system, encoded by k141_8_46 and k141_8_47 and k141_8_49.
- H+ [extracellular space] + Diphosphate [extracellular space] → H+ [cytosol] + Diphosphate [cytosol]. Diphosphate transporter,, encoded by k141_96_46.
- ATP [cytosol] + H2O [cytosol] + L-Proline [extracellular space] → ADP [cytosol] + H+ [cytosol] + Phosphate [cytosol] + L-Proline [cytosol]. L-proline transport via ABC system, encoded by k141_125_288 or k141_156_61 or k141_80_250 or (k141_109_6 and k141_109_7) or (k141_109_5 and k141_109_6 and k141_109_7).
- ATP [cytosol] + H2O [cytosol] + Putrescine [extracellular space] → ADP [cytosol] + H+ [cytosol] + Phosphate [cytosol] + Putrescine [cytosol]. Putrescine transport via ABC system (EC 3.6.3.31), encoded by k141_137_11 or (k141_137_11 and k141_137_12) or (k141_137_11 and k141_137_13) or (k141_137_11 and k141_137_12 and k141_137_13) or (k141_137_11 and k141_137_12 and k141_137_13 and k141_137_14).
- Agmatine [periplasm] + Putrescine [cytosol] ⇌ Agmatine [cytosol] + Putrescine [periplasm]. Agmatine/putrescine antiporter (periplasm), no gene assigned.
- H+ [extracellular space] + Riboflavin C17H20N4O6 [extracellular space] → H+ [cytosol] + Riboflavin C17H20N4O6 [cytosol]. Riboflavin transport in via proton symport, encoded by k141_57_20.
- Salicylate [extracellular space] ⇌ Salicylate [cytosol]. SALCt, no gene assigned.
- ATP [cytosol] + H2O [cytosol] + Serine-glutamine-glycine tripeptide [extracellular space] → ADP [cytosol] + H+ [cytosol] + Phosphate [cytosol] + Serine-glutamine-glycine tripeptide [cytosol]. Tripeptide transport, encoded by k141_137_175.
- ATP [cytosol] + H2O [cytosol] + L-Serine [periplasm] → ADP [cytosol] + H+ [cytosol] + Phosphate [cytosol] + L-Serine [cytosol]. L-serine transport via ABC system (periplasm), encoded by k141_9_136.
- ATP [cytosol] + H2O [cytosol] + Iron bound extracellular staphyloferrin B [extracellular space] → ADP [cytosol] + Fe2+ [cytosol] + H+ [cytosol] + Phosphate [cytosol] + Staphyloferrin B [cytosol]. Siderophore Mediated Iron Acquisition: Staphyloferrin A transport via ABC, encoded by k141_106_233.
- Staphyloferrin B [cytosol] → Staphyloferrin B [extracellular space]. STFRNBt, no gene assigned.
- ATP [cytosol] + H2O [cytosol] + Iron bound extracellular staphyloferrin A [extracellular space] → ADP [cytosol] + Fe2+ [cytosol] + H+ [cytosol] + Phosphate [cytosol] + Staphyloferrin A [cytosol]. Siderophore Mediated Iron Acquisition: Staphyloferrin B transport via ABC, encoded by k141_106_233 and k141_145_14.
- ATP [cytosol] + H2O [cytosol] + Staphyloferrin A [cytosol] → ADP [cytosol] + H+ [cytosol] + Phosphate [cytosol] + Staphyloferrin A [extracellular space]. Siderophore Mediated Iron Acquisition: Staphyloferrin A export, encoded by k141_106_233.
- H+ [extracellular space] + Sulfate [extracellular space] → H+ [cytosol] + Sulfate [cytosol]. Sulfate transport in via proton symport, encoded by k141_156_189.
- ATP [cytosol] + H2O [cytosol] + Spermidine [extracellular space] → ADP [cytosol] + H+ [cytosol] + Phosphate [cytosol] + Spermidine [cytosol]. Spermidine transport via ABC system (EC 3.6.3.31), encoded by k141_137_11 or k141_137_13 or (k141_137_11 and k141_137_12) or (k141_137_11 and k141_137_13) or (k141_137_11 and k141_137_12 and k141_137_13) or (k141_137_11 and k141_137_12 and k141_137_13 and k141_137_14).
- ATP [cytosol] + H2O [cytosol] + Sulfate [extracellular space] → ADP [cytosol] + H+ [cytosol] + Phosphate [cytosol] + Sulfate [cytosol]. Sulfate transport via ABC system (EC 3.6.3.25), encoded by k141_106_233 or k141_10_1 or k141_156_189 or k141_63_322 or k141_80_250.
- Sulfur [extracellular space] ⇌ Sulfur [cytosol]. Sulfur diffusion, spontaneous (no gene).
- D-tartrate [extracellular space] ⇌ D-tartrate [cytosol]. D-tartrate transport (transport mechanism unknown - evidence from biolog data), no gene assigned.
- ATP [cytosol] + H2O [cytosol] + Taurine [extracellular space] → ADP [cytosol] + H+ [cytosol] + Phosphate [cytosol] + Taurine [cytosol]. Taurine transport via ABC system (EC 3.6.3.36), encoded by k141_190_319.
- ATP [cytosol] + H2O [cytosol] + Thiamin [extracellular space] → ADP [cytosol] + H+ [cytosol] + Phosphate [cytosol] + Thiamin [cytosol]. Thiamine transport via ABC system, encoded by k141_166_8.
- ATP [cytosol] + H2O [cytosol] + Thiosulfate [extracellular space] → ADP [cytosol] + H+ [cytosol] + Phosphate [cytosol] + Thiosulfate [cytosol]. Thiosulfate transport via ABC system (EC 3.6.3.25), encoded by k141_106_233.
- H+ [extracellular space] + Urate [extracellular space] → H+ [cytosol] + Urate [cytosol]. Urate permease, encoded by k141_137_284 or k141_168_70.
- H+ [extracellular space] + Uracil [extracellular space] → H+ [cytosol] + Uracil [cytosol]. Uracil transport in via proton symport, encoded by k141_137_284 or k141_168_70.
- ATP [cytosol] + H2O [cytosol] + L-Valine [extracellular space] → ADP [cytosol] + H+ [cytosol] + Phosphate [cytosol] + L-Valine [cytosol]. L-valine transport via ABC system, encoded by k141_125_288 or k141_156_61 or k141_63_324 or k141_80_250.
- H+ [extracellular space] + Xanthine [extracellular space] → H+ [cytosol] + Xanthine [cytosol]. Xanthine transport in via proton symport, encoded by k141_137_284 or k141_168_70.
- ATP [cytosol] + H2O [cytosol] + Xylotriose [extracellular space] → ADP [cytosol] + H+ [cytosol] + Phosphate [cytosol] + Xylotriose [cytosol]. Xylotriose ABC transport, encoded by k141_85_159.
- ATP [cytosol] + H2O [cytosol] + Xylan (4 backbone units, 1 glcur side chain) [extracellular space] → ADP [cytosol] + H+ [cytosol] + Phosphate [cytosol] + Xylan (4 backbone units, 1 glcur side chain) [cytosol]. Oligo-xylan ABC transport, encoded by k141_85_159.
- ATP [cytosol] + H2O [cytosol] + Xylobiose [extracellular space] → ADP [cytosol] + H+ [cytosol] + Phosphate [cytosol] + Xylobiose [cytosol]. Xylobiose ABC transport, encoded by k141_85_159.
- ATP [cytosol] + H2O [cytosol] + D-Xylose [extracellular space] → ADP [cytosol] + H+ [cytosol] + Phosphate [cytosol] + D-Xylose [cytosol]. D-xylose transport via ABC system, encoded by k141_137_157 or k141_85_159.
- H+ [extracellular space] + D-Xylose [extracellular space] → H+ [cytosol] + D-Xylose [cytosol]. D-xylose transport in via proton symport, encoded by k141_106_34 or k141_61_48.
- ATP [cytosol] + H2O [cytosol] + Zinc [extracellular space] → ADP [cytosol] + H+ [cytosol] + Phosphate [cytosol] + Zinc [cytosol]. Zinc transport via ABC system (EC 3.6.3.5), encoded by k141_125_277 or k141_156_275 or k141_156_76 or (k141_106_56 and k141_156_275).
- Folate [extracellular space] → Folate [cytosol]. Facilitated diffusion, encoded by k141_57_20.
- R Acetoin [extracellular space] + ATP [cytosol] + H2O [cytosol] → R Acetoin [cytosol] + ADP [cytosol] + H+ [cytosol] + Phosphate [cytosol]. Acetoin transport via ABC system, encoded by k141_10_10 or (k141_137_292 and k141_152_29).
- R Acetoin [cytosol] + ATP [cytosol] + H2O [cytosol] → R Acetoin [extracellular space] + ADP [cytosol] + H+ [cytosol] + Phosphate [cytosol]. Acetoin efflux  via ABC system, encoded by k141_137_292 and k141_152_29.
- Co2+ [cytosol] ⇌ Co2+ [extracellular space]. Cobalt (Co+2) transport via diffusion (extracellular to cytoplasm), encoded by k141_125_78 or k141_142_20.
- ATP [cytosol] + Co2+ [extracellular space] + H2O [cytosol] → ADP [cytosol] + Co2+ [cytosol] + H+ [cytosol] + Phosphate [cytosol]. Cobalt transport via ABC system, encoded by k141_125_277 or k141_190_319 or k141_57_20 or k141_80_93.
- ATP [cytosol] + Copper [extracellular space] + H2O [cytosol] → ADP [cytosol] + Copper [cytosol] + H+ [cytosol] + Phosphate [cytosol]. Copper transport via ABC system (EC 3.6.3.4), encoded by k141_190_265.
- ATP [cytosol] + Copper [cytosol] + H2O [cytosol] → ADP [cytosol] + Copper [extracellular space] + H+ [cytosol] + Phosphate [cytosol]. Copper export via ATPase (EC 3.6.3.4), encoded by k141_190_265.
- L-Lactate [extracellular space] ⇌ L-Lactate [cytosol]. LACLt2, encoded by k141_85_108.
- 2 H+ [extracellular space] + L-Lactate [cytosol] + L-Malate [extracellular space] + Sodium [cytosol] → 2 H+ [cytosol] + L-Lactate [extracellular space] + L-Malate [cytosol] + Sodium [extracellular space]. Malate HNa lactate antiporter, encoded by k141_141_87.
- ATP [cytosol] + H2O [cytosol] + D-Methionine [extracellular space] → ADP [cytosol] + H+ [cytosol] + D-Methionine [cytosol] + Phosphate [cytosol]. D-methionine transport via ABC system, encoded by k141_109_7 or k141_10_10 or k141_85_21 or (k141_109_6 and k141_63_322).
- H+ [extracellular space] + D-Methionine [cytosol] → H+ [cytosol] + D-Methionine [extracellular space]. Methionine antiporter, encoded by k141_137_25.
- ATP [cytosol] + H2O [cytosol] + Magnesium [extracellular space] → ADP [cytosol] + H+ [cytosol] + Magnesium [cytosol] + Phosphate [cytosol]. Magnesium transport via ABC system (EC 3.6.3.2), encoded by k141_125_78 or k141_152_73.
- Magnesium [cytosol] ⇌ Magnesium [extracellular space]. Magnesium transport in/out via permease (no H+), encoded by k141_125_78 or k141_142_20 or k141_168_62 or k141_63_134.
- ATP [cytosol] + H2O [cytosol] + Manganese [extracellular space] → ADP [cytosol] + H+ [cytosol] + Manganese [cytosol] + Phosphate [cytosol]. Manganese transport via ABC system (EC 3.6.3.35), encoded by k141_156_275 or k141_166_8 or (k141_106_56 and k141_156_275).
- 2 H+ [extracellular space] + Manganese [cytosol] → 2 H+ [cytosol] + Manganese [extracellular space]. Mn2t, encoded by k141_137_238.
- H+ [extracellular space] + Manganese [extracellular space] → H+ [cytosol] + Manganese [cytosol]. Manganese transport in via proton symport, encoded by k141_137_238.
- ATP [cytosol] + H2O [cytosol] + Molybdate [extracellular space] → ADP [cytosol] + H+ [cytosol] + Molybdate [cytosol] + Phosphate [cytosol]. Molybdate transport via ABC system (EC 3.6.3.29), encoded by k141_126_3 or (k141_137_13 and k141_166_83).
- ATP [cytosol] + H2O [cytosol] + Molybdate [cytosol] → ADP [cytosol] + H+ [cytosol] + Molybdate [extracellular space] + Phosphate [cytosol]. T06232b (EC 3.6.3.29), encoded by k141_137_13 and k141_166_83.
- ATP [cytosol] + H2O [cytosol] + Nickel [extracellular space] → ADP [cytosol] + H+ [cytosol] + Nickel [cytosol] + Phosphate [cytosol]. Nickel transport via ABC system (EC 3.6.3.24), encoded by k141_156_61.
- Nickel [cytosol] ⇌ Nickel [extracellular space]. Nickel transport in/out via permease(noH+), encoded by k141_142_20.
- ATP [cytosol] + H2O [cytosol] + D-Ribose [extracellular space] → ADP [cytosol] + H+ [cytosol] + Phosphate [cytosol] + D-Ribose [cytosol]. D-ribose transport via ABC system (EC 3.6.3.17), encoded by k141_125_69 or k141_137_157 or k141_57_20.
- ATP [cytosol] + H2O [cytosol] + D-Ribose [cytosol] → ADP [cytosol] + H+ [cytosol] + Phosphate [cytosol] + D-Ribose [extracellular space]. D ribose transport out via ABC system, encoded by k141_125_69.

Genes: k141_10_10, k141_137_292, k141_152_29, k141_137_175, k141_125_288, k141_156_61, k141_63_324, k141_80_250, k141_106_34, k141_52_165, k141_52_411, k141_57_20, k141_152_73, k141_156_91, k141_156_76, k141_190_265, k141_109_7, k141_85_21, k141_125_78, k141_142_20, k141_125_277, k141_190_319, k141_80_93, k141_63_192, k141_168_67, k141_106_233, k141_166_149, k141_166_83, k141_145_14, k141_106_234, k141_137_11, k141_145_13, k141_156_275, k141_137_57, k141_61_48, k141_142_69, k141_63_65, k141_63_68, k141_125_236, k141_166_79, k141_52_315, k141_85_145, k141_125_320, k141_109_6, k141_109_5, k141_9_136, k141_63_322, k141_166_8, k141_137_93, k141_9_99, k141_107_16, k141_107_17, k141_9_76, k141_107_15, k141_168_60, k141_85_108, k141_13_30, k141_141_87, k141_137_25, k141_168_62, k141_63_134, k141_106_56, k141_137_238, k141_126_3, k141_137_13, k141_190_284, k141_190_285, k141_190_286, k141_190_288, k141_96_16, k141_96_47, k141_125_286, k141_63_107, k141_137_100, k141_8_46, k141_8_47, k141_8_48, k141_8_49, k141_96_46, k141_156_87, k141_125_75, k141_137_12, k141_137_14, k141_125_69, k141_137_157, k141_156_189, k141_10_1, k141_137_284, k141_168_70, k141_85_159